Reactions with no subsystem in Blautia pseudococcoides (part 1 of 2)
Subsystem of 1796616.0 (lanl/friendlyNets), a genome-scale metabolic model of Blautia pseudococcoides. It holds 277 reactions and 238 genes.

1. FACOAL160(ISO), EC 6.2.1.3
   fa6 + ATP + CoA => AMP + fa6coa + PPi  (cytosol)
   Genes: QQQ93136.1 or QQQ94313.1

2. isohexadecanoyl-lipoteichoic acid synthesis (n=24), linked, unsubstituted, EC 2.7.8.12
   24 CDPglycerol + Diglucosyl-1,2 diisohexadecanoylglycerol <=> Isohexadecanoyllipoteichoic acid (n=24), linked, unsubstituted + 24 CMP + 24 H+  (cytosol)
   Genes: QQQ92281.1 or QQQ92273.1 or QQQ92280.1

3. isohexadecanoyl-lipoteichoic acid synthesis (n=24), unlinked, D-alanine substituted
   24 ATP + 24 D-Alanine + Isohexadecanoyllipoteichoic acid (n=24), linked, unsubstituted => Isohexadecanoyllipoteichoic acid (n=24), linked, D-alanine substituted + 24 PPi + 24 AMP + 48 H+  (cytosol)
   Genes: QQQ91723.1

4. DNA replication
   => DNA replication  (cytosol)
   Genes: QQQ92708.1 or QQQ94486.1 or QQQ91809.1 or (QQQ94527.1 and QQQ95394.1 and (QQQ91659.1 or QQQ92209.1) and (QQQ93204.1 or QQQ95265.1 or QQQ93106.1) and QQQ92871.1 and QQQ95390.1 and QQQ94243.1 and QQQ92294.1 and QQQ92230.1 and QQQ95389.1 and QQQ92870.1 and QQQ95393.1 and QQQ92753.1 and QQQ91236.1 and QQQ94856.1)

5. biomass
   0.00719528 Siroheme + 0.00719528 Mn2+ + 0.0251172 Phosphatidylglycerol dioctadecanoyl + 0.00309563 Stearoyllipoteichoic acid (n=24), linked, glucose substituted + 0.00719528 Heme + 0.0251172 Stearoylcardiolipin (B. subtilis) + 0.00309563 Stearoyllipoteichoic acid (n=24), linked, N-acetyl-D-glucosamine + 0.00309563 tcam + 0.0116907 dGTP + 0.00719528 S-Adenosyl-L-methionine + 0.409331 Glycine + 0.176189 L-Phenylalanine + RNA transcription + Protein biosynthesis + 0.161028 L-Proline + 0.00719528 Calomide + 0.00719528 Tetrahydrofolate + 0.00719528 FAD + 0.0544956 L-Tryptophan + 0.0151845 TTP + 0.0424026 GTP + 0.00309563 glycerol teichoic acid (n=45), linked, unsubstituted + 0.11104 L-Tyrosine + 0.186842 L-Threonine + 0.00309563 Stearoyllipoteichoic acid (n=24), linked, unsubstituted + 0.267561 L-Alanine + 0.00719528 Sulfate + 0.0261242 CTP + 0.261005 L-Glutamine + 0.0251172 phosphatidylethanolamine dioctadecanoyl + 41.2914 ATP + 0.00719528 NADP + 0.056954 L-Cysteine + 0.00719528 Fe2+ + 0.00719528 BIOT + 0.193398 L-Arginine + 0.00719528 Putrescine + 0.34746 L-Leucine + 0.00719528 UDP-N-acetylglucosamine + 0.00719528 CoA + 0.00719528 ACP + 0.00719528 Spermidine + 0.148326 L-Aspartate + 0.00719528 TPP + 0.00309563 glycerol teichoic acid (n=45), linked, D-ala substituted + 0.00719528 Mg + 0.00309563 Bactoprenyl diphosphate + 0.00719528 NAD + DNA replication + 0.261005 L-Glutamate + 0.00309563 Peptidoglycan polymer (n subunits) + 0.0151845 dATP + 0.00719528 FMN + 0.00719528 Ca2+ + 0.00719528 K+ + 0.216753 L-Serine + 0.00719528 GSH + 0.00719528 Zn2+ + 0.00719528 Menaquinone 8 + 0.307716 L-Valine + 0.148326 L-Asparagine + 41.257 H+ + 0.00309563 Stearoyllipoteichoic acid (n=24), linked, D-alanine substituted + 0.0819482 L-Histidine + 0.113498 L-Methionine + 0.00719528 Cl- + 0.0116907 dCTP + 0.00719528 Riboflavin + 0.270429 L-Isoleucine + 0.0282247 UTP + 0.00719528 5-Methyltetrahydrofolate + 0.00719528 fe3 + 0.323695 L-Lysine + 0.00719528 10-Formyltetrahydrofolate + 0.00309563 glycerol teichoic acid (n=45), linked, glucose substituted + 0.00719528 Ubiquinone-8 + 0.00719528 Co2+ + 0.00719528 Cu2+ + 0.00719528 Pyridoxal phosphate + 0.00719528 2-Demethylmenaquinone 8 => 0.00719528 apo-ACP + Biomass + 0.00719528 Cobinamide + 41.2498 Phosphate + 0.00719528 Dimethylbenzimidazole + 41.257 ADP + 0.0123825 Peptidoglycan polymer (n-1 subunits) + 45.354 H2O + 0.184897 PPi  (cytosol)

6. Teichoic acid (glucose substituted) export, EC 3.6.3.40
   Prenol-45n teichoic acid-glucose substituted + Peptidoglycan polymer (n-1 subunits) <=> glycerol teichoic acid (n=45), linked, glucose substituted + H+ + Undecaprenylphosphate  (cytosol)
   Genes: QQQ92264.1 and QQQ92263.1

7. Teichoic acid (unsubstituted) export, EC 3.6.3.40
   Prenol-45n teichoic acid + Peptidoglycan polymer (n-1 subunits) <=> glycerol teichoic acid (n=45), linked, unsubstituted + H+ + Undecaprenylphosphate  (cytosol)
   Genes: QQQ92264.1 and QQQ92263.1

8. Teichoic acid (D-alanine substituted) export, EC 3.6.3.40
   Prenol-45n teichoic acid-alanine substituted + Peptidoglycan polymer (n-1 subunits) <=> glycerol teichoic acid (n=45), linked, D-ala substituted + H+ + Undecaprenylphosphate  (cytosol)
   Genes: QQQ92264.1 and QQQ92263.1

9. Peptidoglycan subunit synthesis
   Undecaprenyl-diphospho-N-acetylmuramoyl--N-acetylglucosamine-L-ala-D-glu-meso-2-6-diaminopimeloyl-D-ala-D-ala + Peptidoglycan polymer (n-1 subunits) <=> Bactoprenyl diphosphate + Peptidoglycan polymer (n subunits)  (cytosol)
   Genes: QQQ92035.1 or QQQ91998.1

10. aminopeptidase, EC 3.4.13.18
   gly-asp-L + H2O <=> Glycine + L-Aspartate  (cytosol)
   Genes: QQQ94660.1 or QQQ95548.1 or QQQ94609.1 or QQQ94211.1

11. Gly-Phe aminopeptidase, EC 3.4.11.2
   Gly-Phe + H2O <=> L-Phenylalanine + Glycine  (cytosol)
   Genes: QQQ94660.1 or QQQ95548.1 or QQQ94609.1 or QQQ94211.1

12. aminopeptidase, EC 3.4.13.18
   H2O + L-alanylglycine <=> L-Alanine + Glycine  (cytosol)
   Genes: QQQ94660.1 or QQQ95548.1 or QQQ94609.1 or QQQ94211.1

13. Gly-Try aminopeptidase, EC 3.4.11.2
   Gly-Tyr + H2O <=> L-Tyrosine + Glycine  (cytosol)
   Genes: QQQ94660.1 or QQQ95548.1 or QQQ94609.1 or QQQ94211.1

14. aminopeptidase, EC 3.4.13.18
   Gly-Gln + H2O <=> Glycine + L-Glutamine  (cytosol)
   Genes: QQQ94660.1 or QQQ95548.1 or QQQ94609.1 or QQQ94211.1

15. Gly-Cys aminopeptidase, EC 3.4.11.2
   Gly-Cys + H2O <=> Glycine + L-Cysteine  (cytosol)
   Genes: QQQ94660.1 or QQQ95548.1 or QQQ94609.1 or QQQ94211.1

16. methionyl aminopeptidase
   gly-glu-L + H2O <=> L-Glutamate + Glycine  (cytosol)
   Genes: QQQ94660.1 or QQQ95548.1 or QQQ94609.1 or QQQ94211.1

17. 10-Formyltetrahydrofolate:L-glutamate ligase (ADP-forming), EC 6.3.2.12, 6.3.2.17
   10-Formyltetrahydrofolate + ATP + L-Glutamate => 10-Formyl-THF-L-glutamate + ADP + Phosphate + H+  (cytosol)
   Genes: (QQQ94689.1 or QQQ94485.1) and (QQQ94689.1 or QQQ94485.1)

18. methionyl aminopeptidase
   H2O + ala-L-glu-L <=> L-Glutamate + L-Alanine  (cytosol)
   Genes: QQQ94660.1 or QQQ95548.1 or QQQ94609.1 or QQQ94211.1

19. methionyl aminopeptidase
   H2O + ala-L-Thr-L <=> L-Threonine + L-Alanine  (cytosol)
   Genes: QQQ94660.1 or QQQ95548.1 or QQQ94609.1 or QQQ94211.1

20. aminopeptidase, EC 3.4.13.18
   Ala-Gln + H2O <=> L-Alanine + L-Glutamine  (cytosol)
   Genes: QQQ94660.1 or QQQ95548.1 or QQQ94609.1 or QQQ94211.1

21. aminopeptidase, EC 3.4.13.18
   H2O + ala-L-asp-L <=> L-Alanine + L-Aspartate  (cytosol)
   Genes: QQQ94660.1 or QQQ95548.1 or QQQ94609.1 or QQQ94211.1

22. aminopeptidase, EC 3.4.13.18
   Ala-His + H2O <=> L-Alanine + L-Histidine  (cytosol)
   Genes: QQQ94660.1 or QQQ95548.1 or QQQ94609.1 or QQQ94211.1

23. methionyl aminopeptidase
   met-L-ala-L + H2O + H+ <=> L-Alanine + L-Methionine  (cytosol)
   Genes: QQQ94660.1 or QQQ95548.1 or QQQ94609.1 or QQQ94211.1

24. aminopeptidase, EC 3.4.13.18
   H2O + Gly-Met <=> Glycine + L-Methionine  (cytosol)
   Genes: QQQ94660.1 or QQQ95548.1 or QQQ94609.1 or QQQ94211.1

25. Gly-Leu aminopeptidase, EC 3.4.11.2
   Gly-Leu + H2O <=> Glycine + L-Leucine  (cytosol)
   Genes: QQQ94660.1 or QQQ95548.1 or QQQ94609.1 or QQQ94211.1

26. methionyl aminopeptidase
   H2O + gly-asn-L <=> Glycine + L-Asparagine  (cytosol)
   Genes: QQQ94660.1 or QQQ95548.1 or QQQ94609.1 or QQQ94211.1

27. Lysophospholipase L1 (2-acylglycerophosphoethanolamine, n-C16:1) (periplasm), EC 3.1.1.5
   1-Acyl-sn-glycero-3-phosphoethanolamine hexadec-9-enoyl + H2O <=> Glycerophosphoethanolamine + hexadecenoate + H+  (cytosol)
   Genes: QQQ94500.1 or QQQ93574.1

28. Lysophospholipase L2 (2-acylglycerophosphoethanolamine, n-C12:0), EC 3.1.1.5
   2-Acyl-sn-glycero-3-phosphoethanolamine dodecanoyl + H2O <=> H+ + Glycerophosphoethanolamine + ddca  (cytosol)
   Genes: QQQ94500.1 or QQQ93574.1

29. Lysophospholipase L1 (2-acylglycerophosphoethanolamine, n-C18:1) (periplasm), EC 3.1.1.5
   L-2-Lysophosphatidylethanolamine + H2O <=> H+ + Glycerophosphoethanolamine + octadecenoate  (cytosol)
   Genes: QQQ94500.1 or QQQ93574.1

30. Lysophospholipase L2 (2-acylglycerophosphoethanolamine, n-C16:0), EC 3.1.1.5
   2-Acyl-sn-glycero-3-phosphoethanolamine (n-C16:0) + H2O <=> Palmitate + H+ + Glycerophosphoethanolamine  (cytosol)
   Genes: QQQ94500.1 or QQQ93574.1

31. Lysophospholipase L1 (2-acylglycerophosphotidate, n-C16:0) (periplasm), EC 3.1.1.5
   1-hexadecanoyl-sn-glycerol 3-phosphate + H2O <=> 2 H+ + Glycerol-3-phosphate + Palmitate  (cytosol)
   Genes: QQQ94500.1 or QQQ93574.1

32. isopentadecanoyl-CDPdiacylglycerol:sn-glycerol-3-phosphate 3-phosphatidyltransferase, EC 2.7.8.5
   Glycerol-3-phosphate + CDP-1,2-diisopentadecanoylglycerol <=> Diisopentadecanoylphosphatidylglycerophosphate + CMP  (cytosol)
   Genes: QQQ93246.1

33. Lysophospholipase L2 (2-acylglycerophosphotidate, n-C12:0), EC 3.1.1.5
   2-dodecanoyl-sn-glycerol 3-phosphate + H2O <=> ddca + 2 H+ + Glycerol-3-phosphate  (cytosol)
   Genes: QQQ94500.1 or QQQ93574.1

34. Lysophospholipase L1 (2-acylglycerophosphotidate, n-C12:0) (periplasm), EC 3.1.1.5
   1-dodecanoyl-sn-glycerol 3-phosphate + H2O <=> H+ + Glycerol-3-phosphate + ddca  (cytosol)
   Genes: QQQ94500.1 or QQQ93574.1

35. Lysophospholipase L2 (2-acylglycerophosphotidate, n-C18:1), EC 3.1.1.5
   2-octadec-11-enoyl-sn-glycerol 3-phosphate + H2O <=> octadecenoate + 2 H+ + Glycerol-3-phosphate  (cytosol)
   Genes: QQQ94500.1 or QQQ93574.1

36. Lysophospholipase L1 (2-acylglycerophosphotidate, n-C18:1) (periplasm), EC 3.1.1.5
   1-octadec-11-enoyl-sn-glycerol 3-phosphate + H2O <=> 2 H+ + Glycerol-3-phosphate + octadecenoate  (cytosol)
   Genes: QQQ94500.1 or QQQ93574.1

37. anteisopentadecanoyl-CDPdiacylglycerol:sn-glycerol-3-phosphate 3-phosphatidyltransferase, EC 2.7.8.5
   Glycerol-3-phosphate + CDP-1,2-dianteisopentadecanoylglycerol <=> Dianteisopentadecanoylphosphatidylglycerophosphate + CMP  (cytosol)
   Genes: QQQ93246.1

38. Phosphatidylglycerol synthase (n-C16:0), EC 2.7.8.5
   CDP-1,2-dihexadecanoylglycerol + Glycerol-3-phosphate <=> Phosphatidylglycerophosphate dihexadecanoyl + CMP  (cytosol)
   Genes: QQQ93246.1

39. Phosphatidylglycerol synthase (n-C18:1), EC 2.7.8.5
   CDP-1,2-dioctadec-11-enoylglycerol + Glycerol-3-phosphate <=> Phosphatidylglycerophosphate dioctadec-11-enoyl + CMP  (cytosol)
   Genes: QQQ93246.1

40. Lysophospholipase L2 (2-acylglycerophosphotidate, n-C18:0), EC 3.1.1.5
   2-octadecanoyl-sn-glycerol 3-phosphate + H2O <=> ocdca + 2 H+ + Glycerol-3-phosphate  (cytosol)
   Genes: QQQ94500.1 or QQQ93574.1

41. Lysophospholipase L1 (2-acylglycerophosphotidate, n-C18:0) (periplasm), EC 3.1.1.5
   1-octadecanoyl-sn-glycerol 3-phosphate + H2O <=> H+ + Glycerol-3-phosphate + ocdca  (cytosol)
   Genes: QQQ94500.1 or QQQ93574.1

42. isohexadecanoyl-CDPdiacylglycerol:sn-glycerol-3-phosphate 3-phosphatidyltransferase, EC 2.7.8.5
   Glycerol-3-phosphate + CDP-1,2-diisohexadecanoylglycerol <=> Diisohexadecanoylphosphatidylglycerophosphate + CMP  (cytosol)
   Genes: QQQ93246.1

43. Lysophospholipase L2 (2-acylglycerophosphotidate, n-C16:1), EC 3.1.1.5
   2-hexadec-9-enoyl-sn-glycerol 3-phosphate + H2O <=> 2 H+ + Glycerol-3-phosphate + hexadecenoate  (cytosol)
   Genes: QQQ94500.1 or QQQ93574.1

44. glycerol-3-phosphate acyltransferase (C12:0), EC 2.3.1.15
   Glycerol-3-phosphate + Dodecanoyl-ACP => ACP + 1-dodecanoyl-sn-glycerol 3-phosphate  (cytosol)
   Genes: QQQ94314.1 or QQQ92751.1 or QQQ92459.1

45. acyl-[acyl-carrier-protein] synthetase  (n-C16:1), EC 6.2.1.20
   ATP + ACP + hexadecenoate => Hexadecenoyl-ACP + PPi + AMP + 2 H+  (cytosol)
   Genes: QQQ94314.1 or QQQ92751.1 or QQQ92459.1

46. laurate-[acyl-carrier-protein] ligase, EC 6.2.1.20
   ATP + ddca + ACP => PPi + AMP + H+ + Dodecanoyl-ACP  (cytosol)
   Genes: QQQ94314.1 or QQQ92751.1 or QQQ92459.1

47. acyl-[acyl-carrier-protein] synthetase  (n-C14:1), EC 6.2.1.20
   ATP + ACP + tetradecenoate => PPi + AMP + 2 H+ + Tetradecenoyl-ACP  (cytosol)
   Genes: QQQ94314.1 or QQQ92751.1 or QQQ92459.1

48. glycerol-3-phosphate acyltransferase (C14:1), EC 2.3.1.15
   Tetradecenoyl-ACP + 2 H+ + Glycerol-3-phosphate => ACP + 1-tetradec-7-enoyl-sn-glycerol 3-phosphate  (cytosol)
   Genes: QQQ94314.1 or QQQ92751.1 or QQQ92459.1

49. Lysophospholipase L1 (2-acylglycerophosphotidate, n-C14:1) (periplasm), EC 3.1.1.5
   1-tetradec-7-enoyl-sn-glycerol 3-phosphate + H2O => tetradecenoate + 2 H+ + Glycerol-3-phosphate  (cytosol)
   Genes: QQQ94500.1 or QQQ93574.1

50. Phosphatidylglycerol synthase (n-C18:0), EC 2.7.8.5
   Glycerol-3-phosphate + CDP-1,2-dioctadecanoylglycerol <=> Phosphatidylglycerophosphate dioctadecanoyl + CMP  (cytosol)
   Genes: QQQ93246.1

51. phosphatidylglycerol phosphate phosphatase (n-C18:0), EC 3.1.3.27
   H2O + Phosphatidylglycerophosphate dioctadecanoyl => Phosphate + H+ + Phosphatidylglycerol dioctadecanoyl  (cytosol)

52. stearoyl-cardiolipin synthase
   2 Phosphatidylglycerol dioctadecanoyl => Glycerol + Stearoylcardiolipin (B. subtilis)  (cytosol)

53. Lysophospholipase L2 (2-acylglycerophosphotidate, n-C16:0), EC 3.1.1.5
   2-hexadecanoyl-sn-glycerol 3-phosphate + H2O <=> 2 H+ + Glycerol-3-phosphate + Palmitate  (cytosol)
   Genes: QQQ94500.1 or QQQ93574.1

54. Phosphatidylglycerol synthase (n-C14:1), EC 2.7.8.5
   Glycerol-3-phosphate + CDP-1,2-ditetradec-7-enoylglycerol <=> Phosphatidylglycerophosphate ditetradec-7-enoyl + CMP  (cytosol)
   Genes: QQQ93246.1

55. Lysophospholipase L2 (2-acylglycerophosphotidate, n-C14:0), EC 3.1.1.5
   2-tetradecanoyl-sn-glycerol 3-phosphate + H2O <=> 2 H+ + Glycerol-3-phosphate + Myristic acid  (cytosol)
   Genes: QQQ94500.1 or QQQ93574.1

56. Glycerophosphodiester phosphodiesterase (Glycerophosphoserine), EC 3.1.4.46
   Glycerophosphoserine + H2O <=> L-Serine + H+ + Glycerol-3-phosphate  (cytosol)
   Genes: QQQ92392.1 or QQQ92458.1 or QQQ93769.1

57. isohexadecanoyl-CDPdiacylglycerol-serine O-phosphatidyltransferase, EC 2.7.8.8
   CDP-1,2-diisohexadecanoylglycerol + L-Serine => Diisohexadecanoylphosphatidylserine + CMP + 2 H+  (cytosol)
   Genes: QQQ93131.1 or QQQ92420.1

58. isohexadecanoyl-phosphatidylserine decarboxylase, EC 4.1.1.65
   2 H+ + Diisohexadecanoylphosphatidylserine => Diisohexadecanoylphosphatidylethanolamine + CO2  (cytosol)
   Genes: QQQ92421.1 or QQQ93130.1

59. isotetradecanoyl-CDPdiacylglycerol-serine O-phosphatidyltransferase, EC 2.7.8.8
   CDP-1,2-diisotetradecanoylglycerol + L-Serine => Diisotetradecanoylphosphatidylserine + CMP + 2 H+  (cytosol)
   Genes: QQQ93131.1 or QQQ92420.1

60. isotetradecanoyl-phosphatidylserine decarboxylase, EC 4.1.1.65
   2 H+ + Diisotetradecanoylphosphatidylserine => Diisotetradecanoylphosphatidylethanolamine + CO2  (cytosol)
   Genes: QQQ92421.1 or QQQ93130.1

61. Phosphatidylserine syntase (n-C14:0), EC 2.7.8.8
   CDP-1,2-ditetradecanoylglycerol + L-Serine => phosphatidylserine ditetradecanoyl + CMP + 2 H+  (cytosol)
   Genes: QQQ93131.1 or QQQ92420.1

62. Phosphatidylserine decarboxylase (n-C14:0), EC 4.1.1.65
   2 H+ + phosphatidylserine ditetradecanoyl => phosphatidylethanolamine ditetradecanoyl + CO2  (cytosol)
   Genes: QQQ92421.1 or QQQ93130.1

63. Phosphatidylserine syntase (n-C16:1), EC 2.7.8.8
   CDP-1,2-dihexadec-9-enoylglycerol + L-Serine => phosphatidylserine dihexadec-9-enoyl + CMP + 2 H+  (cytosol)
   Genes: QQQ93131.1 or QQQ92420.1

64. Phosphatidylserine decarboxylase (n-C16:1), EC 4.1.1.65
   2 H+ + phosphatidylserine dihexadec-9-enoyl => phosphatidylethanolamine dihexadec-9enoyl + CO2  (cytosol)
   Genes: QQQ92421.1 or QQQ93130.1

65. anteisopentadecanoyl-CDPdiacylglycerol-serine O-phosphatidyltransferase, EC 2.7.8.8
   CDP-1,2-dianteisopentadecanoylglycerol + L-Serine => Dianteisopentadecanoylphosphatidylserine + CMP + 2 H+  (cytosol)
   Genes: QQQ93131.1 or QQQ92420.1

66. anteisopentadecanoyl-phosphatidylserine decarboxylase, EC 4.1.1.65
   2 H+ + Dianteisopentadecanoylphosphatidylserine => Dianteisopentadecanoylphosphatidylethanolamine + CO2  (cytosol)
   Genes: QQQ92421.1 or QQQ93130.1

67. anteisoheptadecanoyl-CDPdiacylglycerol-serine O-phosphatidyltransferase, EC 2.7.8.8
   CDP-1,2-dianteisoheptadecanoylglycerol + L-Serine => Dianteisoheptadecanoylphosphatidylserine + CMP + 2 H+  (cytosol)
   Genes: QQQ93131.1 or QQQ92420.1

68. anteisoheptadecanoyl-phosphatidylserine decarboxylase, EC 4.1.1.65
   2 H+ + Dianteisoheptadecanoylphosphatidylserine => Dianteisoheptadecanoylphosphatidylethanolamine + CO2  (cytosol)
   Genes: QQQ92421.1 or QQQ93130.1

69. Phosphatidylserine syntase (n-C18:0), EC 2.7.8.8
   L-Serine + CDP-1,2-dioctadecanoylglycerol => CMP + 2 H+ + phosphatidylserine dioctadecanoyl  (cytosol)
   Genes: QQQ93131.1 or QQQ92420.1

70. Phosphatidylserine decarboxylase (n-C18:0), EC 4.1.1.65
   phosphatidylserine dioctadecanoyl + 2 H+ => phosphatidylethanolamine dioctadecanoyl + CO2  (cytosol)
   Genes: QQQ92421.1 or QQQ93130.1

71. Phosphatidylserine syntase (n-C12:0), EC 2.7.8.8
   L-Serine + CDP-1,2-didodecanoylglycerol => CMP + 2 H+ + phosphatidylserine didodecanoyl  (cytosol)
   Genes: QQQ93131.1 or QQQ92420.1

72. Phosphatidylserine decarboxylase (n-C12:0), EC 4.1.1.65
   phosphatidylserine didodecanoyl + 2 H+ => phosphatidylethanolamine didodecanoyl + CO2  (cytosol)
   Genes: QQQ92421.1 or QQQ93130.1

73. isopentadecanoyl-CDPdiacylglycerol-serine O-phosphatidyltransferase, EC 2.7.8.8
   L-Serine + CDP-1,2-diisopentadecanoylglycerol => CMP + 2 H+ + Diisopentadecanoylphosphatidylserine  (cytosol)
   Genes: QQQ93131.1 or QQQ92420.1

74. isopentadecanoyl-phosphatidylserine decarboxylase, EC 4.1.1.65
   Diisopentadecanoylphosphatidylserine + 2 H+ => Diisopentadecanoylphosphatidylethanolamine + CO2  (cytosol)
   Genes: QQQ92421.1 or QQQ93130.1

75. isoheptadecanoyl-CDPdiacylglycerol-serine O-phosphatidyltransferase, EC 2.7.8.8
   CDP-1,2-diisoheptadecanoylglycerol + L-Serine => Diisoheptadecanoylphosphatidylserine + CMP + 2 H+  (cytosol)
   Genes: QQQ93131.1 or QQQ92420.1

76. isoheptadecanoyl-phosphatidylserine decarboxylase, EC 4.1.1.65
   2 H+ + Diisoheptadecanoylphosphatidylserine => Diisoheptadecanoylphosphatidylethanolamine + CO2  (cytosol)
   Genes: QQQ92421.1 or QQQ93130.1

77. Phosphatidylserine syntase (n-C18:1), EC 2.7.8.8
   L-Serine + CDP-1,2-dioctadec-11-enoylglycerol => phosphatidylserine dioctadec-11-enoyl + CMP + 2 H+  (cytosol)
   Genes: QQQ93131.1 or QQQ92420.1

78. Phosphatidylserine decarboxylase (n-C18:1), EC 4.1.1.65
   2 H+ + phosphatidylserine dioctadec-11-enoyl => phosphatidylethanolamine dioctadec-11-enoyl + CO2  (cytosol)
   Genes: QQQ92421.1 or QQQ93130.1

79. Phosphatidylserine syntase (n-C14:1), EC 2.7.8.8
   L-Serine + CDP-1,2-ditetradec-7-enoylglycerol => CMP + 2 H+ + phosphatidylserine ditetradec-7-enoyl  (cytosol)
   Genes: QQQ93131.1 or QQQ92420.1

80. Phosphatidylserine decarboxylase (n-C14:1), EC 4.1.1.65
   phosphatidylserine ditetradec-7-enoyl + 2 H+ => phosphatidylethanolamine ditetradec-7-enoyl + CO2  (cytosol)
   Genes: QQQ92421.1 or QQQ93130.1

81. Phosphatidylserine syntase (n-C16:0), EC 2.7.8.8
   L-Serine + CDP-1,2-dihexadecanoylglycerol => CMP + 2 H+ + phosphatidylserine dihexadecanoyl  (cytosol)
   Genes: QQQ93131.1 or QQQ92420.1

82. Phosphatidylserine decarboxylase (n-C16:0), EC 4.1.1.65
   phosphatidylserine dihexadecanoyl + 2 H+ => phosphatidylethanolamine dihexadecanoyl + CO2  (cytosol)
   Genes: QQQ92421.1 or QQQ93130.1

83. anteisoheptadecanoyl-CDPdiacylglycerol:sn-glycerol-3-phosphate 3-phosphatidyltransferase, EC 2.7.8.5
   Glycerol-3-phosphate + CDP-1,2-dianteisoheptadecanoylglycerol <=> Dianteisoheptadecanoylphosphatidylglycerophosphate + CMP  (cytosol)
   Genes: QQQ93246.1

84. Phosphatidylglycerol synthase (n-C14:0), EC 2.7.8.5
   Glycerol-3-phosphate + CDP-1,2-ditetradecanoylglycerol <=> Phosphatidylglycerophosphate ditetradecanoyl + CMP  (cytosol)
   Genes: QQQ93246.1

85. isoheptadecanoyl-CDPdiacylglycerol:sn-glycerol-3-phosphate 3-phosphatidyltransferase, EC 2.7.8.5
   Glycerol-3-phosphate + CDP-1,2-diisoheptadecanoylglycerol <=> Diisoheptadecanoylphosphatidylglycerophosphate + CMP  (cytosol)
   Genes: QQQ93246.1

86. glycerol-3-phosphate acyltransferase (C16:0), EC 2.3.1.15
   Palmitoyl-ACP + 2 H+ + Glycerol-3-phosphate => ACP + 1-hexadecanoyl-sn-glycerol 3-phosphate  (cytosol)
   Genes: QQQ94314.1 or QQQ92751.1 or QQQ92459.1

87. Lysophospholipase L1 (2-acylglycerophosphotidate, n-C16:1) (periplasm), EC 3.1.1.5
   1-hexadec-9-enoyl-sn-glycerol 3-phosphate + H2O <=> 2 H+ + Glycerol-3-phosphate + hexadecenoate  (cytosol)
   Genes: QQQ94500.1 or QQQ93574.1

88. isotetradecanoyl-CDPdiacylglycerol:sn-glycerol-3-phosphate 3-phosphatidyltransferase, EC 2.7.8.5
   Glycerol-3-phosphate + CDP-1,2-diisotetradecanoylglycerol <=> Diisotetradecanoylphosphatidylglycerophosphate + CMP  (cytosol)
   Genes: QQQ93246.1

89. Lysophospholipase L1 (2-acylglycerophosphotidate, n-C14:0) (periplasm), EC 3.1.1.5
   H2O + 1-tetradecanoyl-sn-glycerol 3-phosphate <=> H+ + Glycerol-3-phosphate + Myristic acid  (cytosol)
   Genes: QQQ94500.1 or QQQ93574.1

90. Phosphatidylglycerol synthase (n-C12:0), EC 2.7.8.5
   Glycerol-3-phosphate + CDP-1,2-didodecanoylglycerol <=> Phosphatidylglycerophosphate didodecanoyl + CMP  (cytosol)
   Genes: QQQ93246.1

91. Phosphatidylglycerol synthase (n-C16:1), EC 2.7.8.5
   Glycerol-3-phosphate + CDP-1,2-dihexadec-9-enoylglycerol <=> Phosphatidylglycerophosphate dihexadec-9-enoyl + CMP  (cytosol)
   Genes: QQQ93246.1

92. Lysophospholipase L2 (2-acylglycerophosphoethanolamine, n-C14:0), EC 3.1.1.5
   2-Acyl-sn-glycero-3-phosphoethanolamine tetradecanoyl + H2O <=> Myristic acid + H+ + Glycerophosphoethanolamine  (cytosol)
   Genes: QQQ94500.1 or QQQ93574.1

93. Lysophospholipase L2 (2-acylglycerophosphoethanolamine, n-C18:1), EC 3.1.1.5
   2-Acyl-sn-glycero-3-phosphoethanolamine octadec-11-enoyl + H2O <=> H+ + Glycerophosphoethanolamine + octadecenoate  (cytosol)
   Genes: QQQ94500.1 or QQQ93574.1

94. Lysophospholipase L2 (2-acylglycerophosphoethanolamine, n-C18:0), EC 3.1.1.5
   2-Acyl-sn-glycero-3-phosphoethanolamine (n-C18:0) + H2O <=> H+ + Glycerophosphoethanolamine + ocdca  (cytosol)
   Genes: QQQ94500.1 or QQQ93574.1

95. Lysophospholipase L1 (2-acylglycerophosphoethanolamine, n-C14:0) (periplasm), EC 3.1.1.5
   1-Acyl-sn-glycero-3-phosphoethanolamine tetradecanoyl + H2O <=> H+ + Glycerophosphoethanolamine + Myristic acid  (cytosol)
   Genes: QQQ94500.1 or QQQ93574.1

96. Lysophospholipase L1 (2-acylglycerophosphoethanolamine, n-C12:0) (periplasm), EC 3.1.1.5
   1-Acyl-sn-glycero-3-phosphoethanolamine dodecanoyl + H2O <=> H+ + Glycerophosphoethanolamine + ddca  (cytosol)
   Genes: QQQ94500.1 or QQQ93574.1

97. Lysophospholipase L1 (2-acylglycerophosphoethanolamine, n-C16:0) (periplasm), EC 3.1.1.5
   1-Acyl-sn-glycero-3-phosphoethanolamine hexadecanoyl + H2O <=> H+ + Palmitate + Glycerophosphoethanolamine  (cytosol)
   Genes: QQQ94500.1 or QQQ93574.1

98. Lysophospholipase L1 (2-acylglycerophosphoglycerol, n-C16:0) (periplasm), EC 3.1.1.5
   1-Acyl-sn-glycero-3-phosphoglycerol hexadecanoyl + H2O <=> H+ + Palmitate + Glycerophosphoglycerol  (cytosol)
   Genes: QQQ94500.1 or QQQ93574.1

99. Lysophospholipase L2 (2-acylglycerophosphoglycerol, n-C16:0), EC 3.1.1.5
   2-Acyl-sn-glycero-3-phosphoglycerol hexadecanoyl + H2O <=> H+ + Palmitate + Glycerophosphoglycerol  (cytosol)
   Genes: QQQ94500.1 or QQQ93574.1

100. Glycerophosphodiester phosphodiesterase (Glycerophosphoglycerol), EC 3.1.4.46
   Glycerophosphoglycerol + H2O => Glycerol + H+ + Glycerol-3-phosphate  (cytosol)
   Genes: QQQ92392.1 or QQQ92458.1 or QQQ93769.1

101. Lysophospholipase L1 (2-acylglycerophosphoglycerol, n-C16:1) (periplasm), EC 3.1.1.5
   1-Acyl-sn-glycero-3-phosphoglycerol hexadec-9-enoyl + H2O <=> H+ + Glycerophosphoglycerol + hexadecenoate  (cytosol)
   Genes: QQQ94500.1 or QQQ93574.1

102. Lysophospholipase L2 (2-acylglycerophosphoglycerol, n-C12:0), EC 3.1.1.5
   2-Acyl-sn-glycero-3-phosphoglycerol dodecanoyl + H2O <=> H+ + ddca + Glycerophosphoglycerol  (cytosol)
   Genes: QQQ94500.1 or QQQ93574.1

103. Lysophospholipase L1 (2-acylglycerophosphoglycerol, n-C12:0) (periplasm), EC 3.1.1.5
   1-Acyl-sn-glycero-3-phosphoglycerol dodecanoyl + H2O <=> H+ + ddca + Glycerophosphoglycerol  (cytosol)
   Genes: QQQ94500.1 or QQQ93574.1

104. Lysophospholipase L1 (2-acylglycerophosphoglycerol, n-C18:0) (periplasm), EC 3.1.1.5
   1-Acyl-sn-glycero-3-phosphoglycerol octadecanoyl + H2O <=> H+ + ocdca + Glycerophosphoglycerol  (cytosol)
   Genes: QQQ94500.1 or QQQ93574.1

105. Lysophospholipase L2 (2-acylglycerophosphoglycerol, n-C18:0), EC 3.1.1.5
   2-Acyl-sn-glycero-3-phosphoglycerol octadecanoyl + H2O <=> H+ + ocdca + Glycerophosphoglycerol  (cytosol)
   Genes: QQQ94500.1 or QQQ93574.1

106. Lysophospholipase L1 (2-acylglycerophosphoglycerol, n-C14:1) (periplasm), EC 3.1.1.5
   1-Acyl-sn-glycero-3-phosphoglycerol tetradec-7-enoyl + H2O <=> H+ + Glycerophosphoglycerol + tetradecenoate  (cytosol)
   Genes: QQQ94500.1 or QQQ93574.1

107. Lysophospholipase L2 (2-acylglycerophosphoglycerol, n-C14:0), EC 3.1.1.5
   2-Acyl-sn-glycero-3-phosphoglycerol tetradecanoyl + H2O <=> H+ + Glycerophosphoglycerol + Myristic acid  (cytosol)
   Genes: QQQ94500.1 or QQQ93574.1

108. Lysophospholipase L2 (2-acylglycerophosphoglycerol, n-C18:1), EC 3.1.1.5
   2-Acyl-sn-glycero-3-phosphoglycerol octadec-11-enoyl + H2O <=> H+ + Glycerophosphoglycerol + octadecenoate  (cytosol)
   Genes: QQQ94500.1 or QQQ93574.1

109. Lysophospholipase L1 (2-acylglycerophosphoglycerol, n-C14:0) (periplasm), EC 3.1.1.5
   1-Acyl-sn-glycero-3-phosphoglycerol tetradecanoyl + H2O <=> H+ + Glycerophosphoglycerol + Myristic acid  (cytosol)
   Genes: QQQ94500.1 or QQQ93574.1

110. Lysophospholipase L1 (2-acylglycerophosphoglycerol, n-C18:1) (periplasm), EC 3.1.1.5
   1-Acyl-sn-glycero-3-phosphoglycerol octadec-11-enoyl + H2O <=> H+ + Glycerophosphoglycerol + octadecenoate  (cytosol)
   Genes: QQQ94500.1 or QQQ93574.1

111. Lysophospholipase L2 (2-acylglycerophosphoglycerol, n-C16:1), EC 3.1.1.5
   2-Acyl-sn-glycero-3-phosphoglycerol hexadec-9-enoyl + H2O <=> H+ + Glycerophosphoglycerol + hexadecenoate  (cytosol)
   Genes: QQQ94500.1 or QQQ93574.1

112. fatty-acid--CoA ligase (hexadecenoate), peroxisomal
   ATP + CoA + hexadecenoate => Hexadecenoyl-CoA + PPi + AMP  (cytosol)
   Genes: QQQ93136.1 or QQQ94313.1

113. Lysophospholipase L2 (2-acylglycerophosphoethanolamine, n-C16:1), EC 3.1.1.5
   2-Acyl-sn-glycero-3-phosphoethanolamine hexadec-9-enoyl + H2O <=> H+ + Glycerophosphoethanolamine + hexadecenoate  (cytosol)
   Genes: QQQ94500.1 or QQQ93574.1

114. Lysophospholipase L1 (2-acylglycerophosphoethanolamine, n-C14:1) (periplasm), EC 3.1.1.5
   1-Acyl-sn-glycero-3-phosphoethanolamine tetradec-7-enoyl + H2O <=> H+ + Glycerophosphoethanolamine + tetradecenoate  (cytosol)
   Genes: QQQ94500.1 or QQQ93574.1

115. fatty-acid--CoA ligase (octadecenoate)
   ATP + CoA + octadecenoate => Octadecenoyl-CoA + PPi + AMP  (cytosol)
   Genes: QQQ93136.1 or QQQ94313.1

116. 1-tetradecanoyl-sn-glycerol 3-phosphate O-acyltransferase (n-C14:0), EC 2.3.1.51
   Myristoyl-ACP + 1-tetradecanoyl-sn-glycerol 3-phosphate + H+ => ACP + 1,2-ditetradecanoyl-sn-glycerol 3-phosphate  (cytosol)
   Genes: QQQ94906.1 or QQQ95387.1

117. CDP-diacylglycerol synthetase (n-C14:0), EC 2.7.7.41
   CTP + 1,2-ditetradecanoyl-sn-glycerol 3-phosphate => PPi + H+ + CDP-1,2-ditetradecanoylglycerol  (cytosol)
   Genes: QQQ92682.1

118. isohexadecanoyl-phosphatidate cytidylyltransferase, EC 2.7.7.41
   CTP + 1,2-diisohexadecanoyl-sn-glycerol 3-phosphate => PPi + H+ + CDP-1,2-diisohexadecanoylglycerol  (cytosol)
   Genes: QQQ92682.1

119. Lactose galactohydrolase, EC 3.2.1.108, 3.2.1.23
   LACT + H2O <=> D-Glucose + Galactose  (cytosol)
   Genes: QQQ91592.1 or QQQ93654.1 or QQQ91838.1 or QQQ94819.1 or QQQ94961.1 or QQQ91689.1 or QQQ92093.1 or QQQ93175.1 or QQQ91269.1 or QQQ95001.1 or QQQ94043.1 or QQQ92092.1 or QQQ91285.1 or QQQ93420.1

120. Maltodextrin glucosidase (maltopentaose)
   Maltopentaose + H2O <=> Maltotetraose + D-Glucose  (cytosol)
   Genes: QQQ91205.1 or QQQ92430.1

121. Maltodextrin glucosidase (maltohexaose)
   H2O + Maltohexaose <=> D-Glucose + Maltopentaose  (cytosol)
   Genes: QQQ91205.1 or QQQ92430.1

122. Maltodextrin glucosidase (maltotetraose)
   H2O + Maltotetraose <=> D-Glucose + Amylotriose  (cytosol)
   Genes: QQQ95342.1 or QQQ94843.1

123. Maltodextrin glucosidase (maltoheptaose)
   Maltoheptaose + H2O <=> D-Glucose + Maltohexaose  (cytosol)
   Genes: QQQ95342.1 or QQQ94843.1

124. Amylomaltase (maltohexaose), EC 2.4.1.25
   Maltose + Maltohexaose <=> D-Glucose + Maltoheptaose  (cytosol)
   Genes: QQQ93827.1 or QQQ92200.1

125. Maltodextrin phosphorylase (maltohexaose)
   Phosphate + Maltohexaose <=> Glucose-1-phosphate + Maltopentaose  (cytosol)
   Genes: QQQ91188.1

126. Maltodextrin phosphorylase (maltopentaose)
   Phosphate + Maltopentaose <=> Glucose-1-phosphate + Maltotetraose  (cytosol)
   Genes: QQQ91188.1

127. 1,4-alpha-glucan-branching enzyme
   Phosphate + Glycogen <=> Glucose-1-phosphate + glycogen(n-1)  (cytosol)
   Genes: QQQ91188.1

128. glycogen synthase (ADPGlc), EC 2.4.1.21
   glycogen(n-1) + ADPglucose <=> Glycogen + ADP  (cytosol)
   Genes: QQQ92517.1

129. CDP-diacylglycerol synthetase (n-C14:1), EC 2.7.7.41
   1,2-ditetradec-7-enoyl-sn-glycerol 3-phosphate + CTP => CDP-1,2-ditetradec-7-enoylglycerol + PPi + H+  (cytosol)
   Genes: QQQ92682.1

130. O3-acetyl-L-serine:thiosulfate 2-amino-2-carboxyethyltransferase (reducing, L-cysteine-forming), EC 2.5.1.47, 2.5.1.49
   H2S2O3 + O-Acetyl-L-serine + trdrd => Sulfite + L-Cysteine + Acetate + H+ + trdox  (cytosol)
   Genes: QQQ95429.1 or QQQ91423.1

131. citrate oxaloacetate-lyase (forming acetate from the pro-S carboxymethyl group of citrate), EC 4.1.3.6
   Citrate <=> Acetate + Oxaloacetate  (cytosol)
   Genes: QQQ93694.1 or QQQ93693.1 or QQQ93695.1

132. NADH dehydrogenase (menaquinone-8 & 0 protons), EC 1.6.5.3
   Menaquinone 8 + NADH + H+ => Menaquinol 8 + NAD  (cytosol)
   Genes: QQQ91798.1

133. 13-methyl-3-oxo-tetra-decanoyl-ACP:NADP+ oxidoreductase, EC 1.1.1.0
   13-methyl-3-oxo-tetra-decanoyl-ACP + NADPH + H+ <=> 13-methyl-3-hydroxy-tetra-decanoyl-ACP + NADP  (cytosol)
   Genes: QQQ91222.1